EMBL GEMs Capnocytophaga ochracea DSM 7271: Tyrosine, Tryptophan, and Phenylalanine Metabolism
Organism: Capnocytophaga ochracea DSM 7271
12 reactions and 10 genes.
The model file names no subsystems; reactions are grouped by the subsystem or pathway that their identifiers have in BiGG, VMH, KEGG or MetaCyc, so a group may be only a fragment of its pathway.

1. 3-deoxy-D-arabino-heptulosonate 7-phosphate synthetase, EC 2.5.1.54
   D-Erythrose 4-phosphate + H2O + Phosphoenolpyruvate → 2-Dehydro-3-deoxy-D-arabino-heptonate 7-phosphate + Phosphate  (cytosol)
   Genes: COCH_RS01165 [WP_012796991_1]

2. 3-dehydroquinate synthase, EC 4.2.3.4
   2-Dehydro-3-deoxy-D-arabino-heptonate 7-phosphate → 3-Dehydroquinate + Phosphate  (cytosol)
   Genes: COCH_RS07710 [WP_015782633_1] or aroB [WP_015782675_1]

3. 3-dehydroquinate dehydratase, irreversible, EC 4.2.1.10
   3-Dehydroquinate → 3-Dehydroshikimate + H2O  (cytosol)
   Genes: aroQ [WP_012796868_1]

4. Shikimate dehydrogenase, EC 1.1.1.282
   3-Dehydroshikimate + H+ + Nicotinamide adenine dinucleotide phosphate - reduced ⇌ Nicotinamide adenine dinucleotide phosphate + Shikimate  (cytosol)
   Genes: COCH_RS10555 [WP_015783057_1]

5. Shikimate kinase, EC 2.7.1.71
   ATP + Shikimate → ADP + H+ + Shikimate 5-phosphate  (cytosol)
   Genes: COCH_RS07710 [WP_015782633_1]

6. 3-phosphoshikimate 1-carboxyvinyltransferase, EC 2.5.1.19
   Phosphoenolpyruvate + Shikimate 5-phosphate ⇌ 5-O-(1-Carboxyvinyl)-3-phosphoshikimate + Phosphate  (cytosol)
   Genes: COCH_RS07420 [WP_015782595_1]

7. Chorismate synthase, EC 4.2.3.5
   5-O-(1-Carboxyvinyl)-3-phosphoshikimate → Chorismate + Phosphate  (cytosol)
   Genes: aroC [WP_015783105_1]

8. Chorismate mutase, EC 5.4.99.5
   Chorismate → Prephenate  (cytosol)
   Genes: COCH_RS01165 [WP_012796991_1] or COCH_RS05315 [WP_015782260_1]

9. Prephenate dehydrogenase, EC 1.3.1.12
   Nicotinamide adenine dinucleotide + Prephenate → 3-(4-Hydroxyphenyl)pyruvate + CO2 + Nicotinamide adenine dinucleotide - reduced  (cytosol)
   Genes: COCH_RS07150 [WP_002675505_1]

10. Tyrosine transaminase, EC 2.6.1.1, 2.6.1.5, 2.6.1.57
   2-Oxoglutarate + L-Tyrosine ⇌ 3-(4-Hydroxyphenyl)pyruvate + L-Glutamate  (cytosol)
   Genes: COCH_RS10360 [WP_015783025_1]

11. Phenylalanine transaminase, EC 2.6.1.9
   2-Oxoglutarate + L-Phenylalanine ⇌ L-Glutamate + Phenylpyruvate  (cytosol)
   Genes: COCH_RS10360 [WP_015783025_1]

12. Prephenate dehydratase, EC 4.2.1.91
   H+ + Prephenate → CO2 + H2O + Phenylpyruvate  (cytosol)
   Genes: COCH_RS05315 [WP_015782260_1]